A KEGG organism pathway
Organism: Treponema pallidum subsp. pallidum Nichols (Prokaryotes > Bacteria > Spirochaetota > Treponema)
Derived from the reference map by orthology, which does not show that the pathway is active here.
Only part of this genome's gene assignments is listed here. (part 2 of 2)

[Further reactions]
- (S)-1-Pyrroline-5-carboxylate <=> L-Proline. L-Proline + NAD+ <=> (S)-1-Pyrroline-5-carboxylate + NADH + H+ (R01248, EC 1.5.1.2). Catalysed by pyrroline-5-carboxylate reductase: proC.
- Phenylpyruvate <=> L-Phenylalanine. L-Phenylalanine + 2-Oxoglutarate <=> Phenylpyruvate + L-Glutamate (R00694, EC 2.6.1.1). Catalysed by aspartate aminotransferase: TPANIC_0223.
- Phosphatidate <=> CDP-diacylglycerol. CTP + Phosphatidate <=> Diphosphate + CDP-diacylglycerol (R01799, EC 2.7.7.41). Catalysed by phosphatidate cytidylyltransferase: cdsA (TPANIC_0602).
- D-Mannose <=> D-Mannose 6-phosphate. ATP + D-Mannose <=> ADP + D-Mannose 6-phosphate (R01326, EC 2.7.1.1). Catalysed by hexokinase: TPANIC_0505.
- Hexadecanoic acid <=> Palmitoyl-CoA. ATP + Hexadecanoic acid + CoA <=> AMP + Palmitoyl-CoA + Diphosphate (R01280, EC 6.2.1.3). Catalysed by long-chain-fatty-acid---CoA ligase: fadD1 (TPANIC_0145).
- D-Ribose 5-phosphate <=> 5-Phospho-alpha-D-ribose 1-diphosphate. ATP + D-Ribose 5-phosphate <=> AMP + 5-Phospho-alpha-D-ribose 1-diphosphate (R01049, EC 2.7.6.1). Catalysed by ribose-phosphate pyrophosphokinase: prs (TPANIC_0294).
- CoA <=> Acyl-carrier protein. CoA + Apo-[acyl-carrier protein] <=> Adenosine 3',5'-bisphosphate + Acyl-carrier protein (R01625, EC 2.7.8.7). Catalysed by holo-[acyl-carrier protein] synthase: acpS (TPANIC_0828).
- Propanoyl-CoA <=> Propanoyl phosphate. Propanoyl-CoA + Orthophosphate <=> Propanoyl phosphate + CoA (R00921, EC 2.3.1.8). Catalysed by phosphate acetyltransferase: pta.
- L-Glutamate <=> D-Glutamate (R00260, EC 5.1.1.3). Catalysed by glutamate racemase: murI (TPANIC_0406).
- 2-Oxoglutarate <=> L-Glutamate. 2 L-Glutamate + NADP+ <=> L-Glutamine + 2-Oxoglutarate + NADPH + H+ (R00114, EC 1.4.1.13). Catalysed by glutamate synthase (NADPH) small chain: gltD.
- (4R)-4-Hydroxy-2-oxoglutarate <=> L-erythro-4-Hydroxyglutamate. L-erythro-4-Hydroxyglutamate + 2-Oxoglutarate <=> (4R)-4-Hydroxy-2-oxoglutarate + L-Glutamate (R05052, EC 2.6.1.1). Catalysed by aspartate aminotransferase: TPANIC_0223.
- Pyridoxine <=> Pyridoxine phosphate. ATP + Pyridoxine <=> ADP + Pyridoxine phosphate (R01909, EC 2.7.1.35). Catalysed by pyridoxine kinase: thiD (TPANIC_0115).
- Pyruvate <=> (R)-Lactate. (R)-Lactate + NAD+ <=> Pyruvate + NADH + H+ (R00704, EC 1.1.1.28). Catalysed by D-lactate dehydrogenase: ldhA (TPANIC_0037).
- L-Cysteate <=> 3-Sulfopyruvate. L-Cysteate + 2-Oxoglutarate <=> 3-Sulfopyruvate + L-Glutamate (R02433, EC 2.6.1.1). Catalysed by aspartate aminotransferase: TPANIC_0223.
- D-Alanine <=> D-Alanyl-D-alanine. ATP + 2 D-Alanine <=> ADP + Orthophosphate + D-Alanyl-D-alanine (R01150, EC 6.3.2.4). Catalysed by D-alanine-D-alanine ligase: ddl (TPANIC_0670).
- 3-Sulfinylpyruvate <=> 3-Sulfino-L-alanine. 3-Sulfino-L-alanine + 2-Oxoglutarate <=> 3-Sulfinylpyruvate + L-Glutamate (R02619, EC 2.6.1.1). Catalysed by aspartate aminotransferase: TPANIC_0223.
- L-Cysteine + [Enzyme]-cysteine <=> [Enzyme]-S-sulfanylcysteine. [Enzyme]-cysteine + L-Cysteine <=> [Enzyme]-S-sulfanylcysteine + L-Alanine (R07460, EC 2.8.1.7). Catalysed by cysteine desulfurase: nifS (TPANIC_0863).
- Mercaptopyruvate <=> L-Cysteine. L-Cysteine + 2-Oxoglutarate <=> Mercaptopyruvate + Glutamate (R00896, EC 2.6.1.1). Catalysed by aspartate aminotransferase: TPANIC_0223.
- Oxaloacetate <=> Pyruvate. Oxaloacetate + 2 Sodium cation <=> Pyruvate + CO2 + 2 Sodium cation (R12212, EC 7.2.4.2). Catalysed by oxaloacetate decarboxylase (Na+ extruding) subunit alpha: oadA (TPANIC_0056); oxaloacetate decarboxylase (Na+ extruding) subunit gamma: oadG (TPANIC_0055); carboxybiotin decarboxylase: oadB (TPANIC_0057).
- D-Fructose 6-phosphate <=> D-Fructose 1,6-bisphosphate. Diphosphate + D-Fructose 6-phosphate <=> Orthophosphate + D-Fructose 1,6-bisphosphate (R00764, EC 2.7.1.90). Catalysed by diphosphate-dependent phosphofructokinase: pfp (TPANIC_0542).
- Xanthosine 5'-phosphate <=> Xanthosine. Xanthosine 5'-phosphate + H2O <=> Xanthosine + Orthophosphate (R02719, EC 3.1.3.5). Catalysed by 5'/3'-nucleotidase: surE; 5'-nucleotidase / UDP-sugar diphosphatase: ushA.
- Xanthosine <=> Xanthine. Xanthosine + Orthophosphate <=> Xanthine + alpha-D-Ribose 1-phosphate (R02297, EC 2.4.2.1). Catalysed by purine-nucleoside phosphorylase: deoD.
- Deoxyguanosine <=> dGMP. dGMP + H2O <=> Deoxyguanosine + Orthophosphate (R01968, EC 3.1.3.5). Catalysed by 5'/3'-nucleotidase: surE; 5'-nucleotidase / UDP-sugar diphosphatase: ushA.
- Deoxyguanosine <=> Guanine. Deoxyguanosine + Orthophosphate <=> Guanine + 2-Deoxy-D-ribose 1-phosphate (R01969, EC 2.4.2.1). Catalysed by purine-nucleoside phosphorylase: deoD.
- Tetrahydrofolate <=> 10-Formyltetrahydrofolate. L-Methionyl-tRNA + 10-Formyltetrahydrofolate <=> Tetrahydrofolate + N-Formylmethionyl-tRNA (R03940, EC 2.1.2.9). Catalysed by methionyl-tRNA formyltransferase: fmt (TPANIC_0756).
- Adenosine <=> Adenine. Adenosine + Orthophosphate <=> Adenine + alpha-D-Ribose 1-phosphate (R01561, EC 2.4.2.1). Catalysed by purine-nucleoside phosphorylase: deoD.
- AMP <=> Adenine. AMP + Diphosphate <=> Adenine + 5-Phospho-alpha-D-ribose 1-diphosphate (R00190, EC 2.4.2.7). Catalysed by adenine phosphoribosyltransferase: apt (TPANIC_1039).
- dADP <=> dAMP. ATP + dAMP <=> ADP + dADP (R01547, EC 2.7.4.3). Catalysed by adenylate kinase: adk.
- dAMP <=> Deoxyadenosine. dAMP + H2O <=> Deoxyadenosine + Orthophosphate (R02088, EC 3.1.3.5). Catalysed by 5'/3'-nucleotidase: surE; 5'-nucleotidase / UDP-sugar diphosphatase: ushA.
- Deoxyadenosine <=> Adenine. Deoxyadenosine + Orthophosphate <=> Adenine + 2-Deoxy-D-ribose 1-phosphate (R02557, EC 2.4.2.1). Catalysed by purine-nucleoside phosphorylase: deoD.
- 1-(5'-Phosphoribosyl)-5-amino-4-imidazolecarboxamide <=> 5-Amino-4-imidazolecarboxyamide. 1-(5'-Phosphoribosyl)-5-amino-4-imidazolecarboxamide + Diphosphate <=> 5-Amino-4-imidazolecarboxyamide + 5-Phospho-alpha-D-ribose 1-diphosphate (R04378, EC 2.4.2.7). Catalysed by adenine phosphoribosyltransferase: apt.
- Hypoxanthine <=> Deoxyinosine. Deoxyinosine + Orthophosphate <=> Hypoxanthine + 2-Deoxy-D-ribose 1-phosphate (R02748, EC 2.4.2.1). Catalysed by purine-nucleoside phosphorylase: deoD.
- Dimethylallyl diphosphate <=> tRNA containing 6-isopentenyladenosine. Dimethylallyl diphosphate + tRNA adenine <=> Diphosphate + tRNA containing 6-isopentenyladenosine (R01122, EC 2.5.1.75). Catalysed by tRNA dimethylallyltransferase: miaA (TPANIC_0637).
- D-Fructose <=> D-Fructose 6-phosphate. ATP + D-Fructose <=> ADP + D-Fructose 6-phosphate (R00760, EC 2.7.1.1). Catalysed by hexokinase: TPANIC_0505.
- D-Fructose 1-phosphate <=> Glycerone phosphate. D-Fructose 1-phosphate <=> Glycerone phosphate + D-Glyceraldehyde (R02568, EC 4.1.2.13). Catalysed by fructose-bisphosphate aldolase, class II: fbaB.
- beta-D-Glucose <=> beta-D-Glucose 6-phosphate. ATP + beta-D-Glucose <=> ADP + beta-D-Glucose 6-phosphate (R01600, EC 2.7.1.1). Catalysed by hexokinase: TPANIC_0505.
- CMP <=> Cytidine. CMP + H2O <=> Cytidine + Orthophosphate (R00511, EC 3.1.3.5). Catalysed by 5'/3'-nucleotidase: surE; 5'-nucleotidase / UDP-sugar diphosphatase: ushA.
- CDP <=> CMP. ATP + CMP <=> ADP + CDP (R00512, EC 2.7.4.25). Catalysed by CMP/dCMP kinase: cmk (TPANIC_0342).
- dUDP <=> dUMP. ATP + dUMP <=> ADP + dUDP (R02098, EC 2.7.4.9). Catalysed by dTMP kinase: tmk.
- dUMP <=> dCMP. dCMP + H2O <=> dUMP + Ammonia (R01663, EC 3.5.4.12). Catalysed by dCMP deaminase: dctD (TPANIC_0274).
- L-Lysine <=> (3S)-3,6-Diaminohexanoate (R00461, EC 5.4.3.2). Catalysed by lysine 2,3-aminomutase: kamA (TPANIC_0121).
- Glutaconyl-1-CoA <=> Crotonoyl-CoA. Glutaconyl-1-CoA <=> Crotonoyl-CoA + CO2 (R03028, EC 1.3.8.6, 7.2.4.5). Catalysed by carboxybiotin decarboxylase: oadB.
- L-Serine <=> 5,10-Methylenetetrahydromethanopterin. L-Serine + 5,6,7,8-Tetrahydromethanopterin <=> 5,10-Methylenetetrahydromethanopterin + Glycine + H2O (R09099, EC 2.1.2.1). Catalysed by glycine hydroxymethyltransferase: glyA.
- Hydroxyproline <=> L-1-Pyrroline-3-hydroxy-5-carboxylate. Hydroxyproline + NAD+ <=> L-1-Pyrroline-3-hydroxy-5-carboxylate + NADH + H+ (R03291, EC 1.5.1.2). Catalysed by pyrroline-5-carboxylate reductase: proC.
- Hydroxyproline <=> L-1-Pyrroline-3-hydroxy-5-carboxylate. Hydroxyproline + NADP+ <=> L-1-Pyrroline-3-hydroxy-5-carboxylate + NADPH + H+ (R03293, EC 1.5.1.2). Catalysed by pyrroline-5-carboxylate reductase: proC.
- UMP <=> Uridine. UMP + H2O <=> Uridine + Orthophosphate (R00963, EC 3.1.3.5). Catalysed by 5'/3'-nucleotidase: surE; 5'-nucleotidase / UDP-sugar diphosphatase: ushA.
- UMP <=> Uracil. UMP + Diphosphate <=> Uracil + 5-Phospho-alpha-D-ribose 1-diphosphate (R00966, EC 2.4.2.9). Catalysed by uracil phosphoribosyltransferase: upp (TPANIC_0448).
- Thiamin diphosphate <=> Thiamin triphosphate. Thiamin diphosphate + ADP <=> Thiamin triphosphate + AMP (R11319, EC 2.7.4.3). Catalysed by adenylate kinase: adk.
- meso-2,6-Diaminoheptanedioate <=> UDP-N-acetylmuramoyl-L-alanyl-gamma-D-glutamyl-meso-2,6-diaminopimelate. ATP + UDP-N-acetylmuramoyl-L-alanyl-D-glutamate + meso-2,6-Diaminoheptanedioate <=> ADP + Orthophosphate + UDP-N-acetylmuramoyl-L-alanyl-gamma-D-glutamyl-meso-2,6-diaminopimelate (R02788, EC 6.3.2.13). Catalysed by UDP-N-acetylmuramoyl-L-alanyl-D-glutamate--2,6-diaminopimelate ligase: murE (TPANIC_0933).
- UDP-N-acetylmuramoyl-L-alanyl-gamma-D-glutamyl-meso-2,6-diaminopimelate <=> UDP-N-acetylmuramoyl-L-alanyl-D-glutamyl-6-carboxy-L-lysyl-D-alanyl-D-alanine. ATP + UDP-N-acetylmuramoyl-L-alanyl-gamma-D-glutamyl-meso-2,6-diaminopimelate + D-Alanyl-D-alanine <=> ADP + Orthophosphate + UDP-N-acetylmuramoyl-L-alanyl-D-glutamyl-6-carboxy-L-lysyl-D-alanyl-D-alanine (R04617, EC 6.3.2.10). Catalysed by UDP-N-acetylmuramoyl-tripeptide--D-alanyl-D-alanine ligase: murF (TPANIC_0386).
- UDP-N-acetylmuramoyl-L-alanyl-D-glutamyl-6-carboxy-L-lysyl-D-alanyl-D-alanine <=> Undecaprenyl-diphospho-N-acetylmuramoyl-L-alanyl-D-glutamyl-meso-2,6-diaminopimeloyl-D-alanyl-D-alanine. UDP-N-acetylmuramoyl-L-alanyl-D-glutamyl-6-carboxy-L-lysyl-D-alanyl-D-alanine + di-trans,poly-cis-Undecaprenyl phosphate <=> UMP + Undecaprenyl-diphospho-N-acetylmuramoyl-L-alanyl-D-glutamyl-meso-2,6-diaminopimeloyl-D-alanyl-D-alanine (R05630, EC 2.7.8.13). Catalysed by phospho-N-acetylmuramoyl-pentapeptide-transferase: mraY (TPANIC_0345).
- Undecaprenyl-diphospho-N-acetylmuramoyl-L-alanyl-D-glutamyl-meso-2,6-diaminopimeloyl-D-alanyl-D-alanine <=> Undecaprenyl-diphospho-N-acetylmuramoyl-(N-acetylglucosamine)-L-alanyl-D-glutamyl-meso-2,6-diaminopimeloyl-D-alanyl-D-alanine. Undecaprenyl-diphospho-N-acetylmuramoyl-L-alanyl-D-glutamyl-meso-2,6-diaminopimeloyl-D-alanyl-D-alanine + UDP-N-acetyl-alpha-D-glucosamine <=> Undecaprenyl-diphospho-N-acetylmuramoyl-(N-acetylglucosamine)-L-alanyl-D-glutamyl-meso-2,6-diaminopimeloyl-D-alanyl-D-alanine + UDP (R05032, EC 2.4.1.227). Catalysed by UDP-N-acetylglucosamine--N-acetylmuramyl-(pentapeptide) pyrophosphoryl-undecaprenol N-acetylglucosamine transferase: murG (TPANIC_0523).
- Nicotinate D-ribonucleotide <=> Nicotinate. Nicotinate D-ribonucleotide + Diphosphate + ADP + Orthophosphate <=> Nicotinate + 5-Phospho-alpha-D-ribose 1-diphosphate + ATP + H2O + H+ (R01724, EC 6.3.4.21). Catalysed by nicotinate phosphoribosyltransferase: pncB (TPANIC_0628).
- Nicotinate D-ribonucleotide <=> Nicotinate D-ribonucleoside. Nicotinate D-ribonucleotide + H2O <=> Nicotinate D-ribonucleoside + Orthophosphate (R03346, EC 3.1.3.5). Catalysed by 5'/3'-nucleotidase: surE; 5'-nucleotidase / UDP-sugar diphosphatase: ushA.
- Nicotinate D-ribonucleoside <=> Nicotinate. Nicotinate D-ribonucleoside + Orthophosphate <=> Nicotinate + alpha-D-Ribose 1-phosphate + H+ (R02295, EC 2.4.2.1). Catalysed by purine-nucleoside phosphorylase: deoD.
- NAD+ <=> NADP+. ATP + NAD+ <=> ADP + NADP+ (R00104, EC 2.7.1.23). Catalysed by NAD+ kinase: ppnK (TPANIC_0441).
- dCDP <=> dCMP. ATP + dCMP <=> ADP + dCDP (R01665, EC 2.7.4.25). Catalysed by CMP/dCMP kinase: cmk.
- L-Alanine <=> D-Alanine (R00401, EC 5.1.1.1). Catalysed by alanine racemase: alr (TPANIC_0681).
- Pyridoxamine phosphate <=> Pyridoxamine. ATP + Pyridoxamine <=> ADP + Pyridoxamine phosphate (R02493, EC 2.7.1.35). Catalysed by pyridoxine kinase: thiD.
- Thymidine <=> dTMP. dTMP + H2O <=> Thymidine + Orthophosphate (R01569, EC 3.1.3.5). Catalysed by 5'/3'-nucleotidase: surE; 5'-nucleotidase / UDP-sugar diphosphatase: ushA.
- Biotin <=> Biotinyl-5'-AMP. ATP + Biotin <=> Diphosphate + Biotinyl-5'-AMP (R01074, EC 6.3.4.15). Catalysed by BirA family transcriptional regulator, biotin operon repressor / biotin---[acetyl-CoA-carboxylase] ligase: birA (TPANIC_0357).
- Biotinyl-5'-AMP <=> Holo-[carboxylase]. Biotinyl-5'-AMP + Apo-[carboxylase] <=> AMP + Holo-[carboxylase] (R05145, EC 6.3.4.15). Catalysed by BirA family transcriptional regulator, biotin operon repressor / biotin---[acetyl-CoA-carboxylase] ligase: birA.
- Propanoate <=> Propanoyl phosphate. ATP + Propanoate <=> ADP + Propanoyl phosphate (R01353, EC 2.7.2.1). Catalysed by acetate kinase: ackA.
- D-Tagatose 6-phosphate <=> D-Tagatose 1,6-bisphosphate. D-Tagatose 6-phosphate + ATP <=> D-Tagatose 1,6-bisphosphate + ADP (R03236, EC 2.7.1.11). Catalysed by 6-phosphofructokinase 1: pfk.
- D-Tagatose 6-phosphate <=> D-Tagatose 1,6-bisphosphate. CTP + D-Tagatose 6-phosphate <=> CDP + D-Tagatose 1,6-bisphosphate (R03237, EC 2.7.1.11). Catalysed by 6-phosphofructokinase 1: pfk.
- D-Tagatose 6-phosphate <=> D-Tagatose 1,6-bisphosphate. UTP + D-Tagatose 6-phosphate <=> UDP + D-Tagatose 1,6-bisphosphate (R03238, EC 2.7.1.11). Catalysed by 6-phosphofructokinase 1: pfk.
- D-Tagatose 6-phosphate <=> D-Tagatose 1,6-bisphosphate. ITP + D-Tagatose 6-phosphate <=> IDP + D-Tagatose 1,6-bisphosphate (R03239, EC 2.7.1.11). Catalysed by 6-phosphofructokinase 1: pfk.
- 3'-Phosphoadenylyl sulfate <=> Adenylyl sulfate. 3'-Phosphoadenylyl sulfate + H2O <=> Adenylyl sulfate + Orthophosphate (R00508, EC 3.1.3.7). Catalysed by bifunctional oligoribonuclease and PAP phosphatase NrnA: TPANIC_0436.
- sn-Glycerol 3-phosphate <=> Glycerone phosphate. sn-Glycerol 3-phosphate + NAD+ <=> Glycerone phosphate + NADH + H+ (R00842, EC 1.1.1.94). Catalysed by glycerol-3-phosphate dehydrogenase (NAD(P)+): gpsA (TPANIC_1009).
- sn-Glycerol 3-phosphate <=> Glycerone phosphate. sn-Glycerol 3-phosphate + NADP+ <=> Glycerone phosphate + NADPH + H+ (R00844, EC 1.1.1.94). Catalysed by glycerol-3-phosphate dehydrogenase (NAD(P)+): gpsA.
- CDP-diacylglycerol <=> Phosphatidylglycerophosphate. CDP-diacylglycerol + sn-Glycerol 3-phosphate <=> CMP + Phosphatidylglycerophosphate (R01801, EC 2.7.8.5). Catalysed by CDP-diacylglycerol---glycerol-3-phosphate 3-phosphatidyltransferase: pgsA1 (TPANIC_0256), pgsA2 (TPANIC_0730).
- D-Glucose 6-phosphate <=> D-Glucose. ATP + D-Glucose <=> ADP + D-Glucose 6-phosphate (R00299, EC 2.7.1.1). Catalysed by hexokinase: TPANIC_0505.
- D-Glucose 6-phosphate <=> D-Fructose 6-phosphate (R00771, EC 5.3.1.9). Catalysed by glucose-6-phosphate isomerase: pgi.
- 4-Hydroxy-2-oxoglutarate <=> Glyoxylate. 4-Hydroxy-2-oxoglutarate <=> Pyruvate + Glyoxylate (R00470, EC 4.1.3.42). Catalysed by 2-dehydro-3-deoxyphosphogluconate aldolase / (4S)-4-hydroxy-2-oxoglutarate aldolase: eda.
- L-Asparagine <=> L-Aspartate. ATP + L-Aspartate + Ammonia <=> AMP + Diphosphate + L-Asparagine (R00483, EC 6.3.1.1). Catalysed by aspartate--ammonia ligase: asnA (TPANIC_0556).
- ITP <=> IDP. ATP + IDP <=> ADP + ITP (R00722, EC 2.7.4.6). Catalysed by nucleoside-diphosphate kinase: ndk.
- Deoxycytidine <=> dCMP. dCMP + H2O <=> Deoxycytidine + Orthophosphate (R01664, EC 3.1.3.5). Catalysed by 5'/3'-nucleotidase: surE; 5'-nucleotidase / UDP-sugar diphosphatase: ushA.
- D-Glucosamine <=> D-Glucosamine 6-phosphate. ATP + D-Glucosamine <=> ADP + D-Glucosamine 6-phosphate (R01961, EC 2.7.1.1). Catalysed by hexokinase: TPANIC_0505.
- Nicotinamide-beta-riboside <=> Nicotinamide. Nicotinamide-beta-riboside + Orthophosphate <=> Nicotinamide + alpha-D-Ribose 1-phosphate (R02294, EC 2.4.2.1). Catalysed by purine-nucleoside phosphorylase: deoD.
- Nicotinamide-beta-riboside <=> Nicotinamide D-ribonucleotide. Nicotinamide D-ribonucleotide + H2O <=> Nicotinamide-beta-riboside + Orthophosphate (R02323, EC 3.1.3.5). Catalysed by 5'/3'-nucleotidase: surE; 5'-nucleotidase / UDP-sugar diphosphatase: ushA.
- Nicotinamide D-ribonucleotide <=> NAD+. ATP + Nicotinamide D-ribonucleotide <=> Diphosphate + NAD+ (R00137, EC 2.7.7.18). Catalysed by nicotinate-nucleotide adenylyltransferase: nadD.
- Deoxyuridine <=> dUMP. dUMP + H2O <=> Deoxyuridine + Orthophosphate (R02102, EC 3.1.3.5). Catalysed by 5'/3'-nucleotidase: surE; 5'-nucleotidase / UDP-sugar diphosphatase: ushA.
- Deoxyuridine <=> Uracil. Deoxyuridine + Orthophosphate <=> Uracil + 2-Deoxy-D-ribose 1-phosphate (R02484, EC 2.4.2.3, 2.4.2.1). Catalysed by uridine phosphorylase: udp; purine-nucleoside phosphorylase: deoD.
- beta-D-Fructose 6-phosphate <=> alpha-D-Glucose 6-phosphate. alpha-D-Glucose 6-phosphate <=> beta-D-Fructose 6-phosphate (R02740, EC 5.3.1.9). Catalysed by glucose-6-phosphate isomerase: pgi.
- 2-Deoxy-D-ribose 5-phosphate <=> D-Glyceraldehyde 3-phosphate. 2-Deoxy-D-ribose 5-phosphate <=> D-Glyceraldehyde 3-phosphate + Acetaldehyde (R01066, EC 4.1.2.4). Catalysed by deoxyribose-phosphate aldolase: deoC (TPANIC_0264).
- UDP-N-acetylmuramoyl-L-alanine <=> UDP-N-acetylmuramoyl-L-alanyl-D-glutamate. ATP + UDP-N-acetylmuramoyl-L-alanine + D-Glutamate <=> ADP + Orthophosphate + UDP-N-acetylmuramoyl-L-alanyl-D-glutamate (R02783, EC 6.3.2.9). Catalysed by UDP-N-acetylmuramoylalanine--D-glutamate ligase: murD (TPANIC_0903).
- UDP-N-acetylmuramoyl-L-alanyl-gamma-D-glutamyl-L-lysine <=> UDPMurNAc(oyl-L-Ala-D-gamma-Glu-L-Lys-D-Ala-D-Ala). ATP + UDP-N-acetylmuramoyl-L-alanyl-gamma-D-glutamyl-L-lysine + D-Alanyl-D-alanine <=> ADP + Orthophosphate + UDPMurNAc(oyl-L-Ala-D-gamma-Glu-L-Lys-D-Ala-D-Ala) (R04573, EC 6.3.2.10). Catalysed by UDP-N-acetylmuramoyl-tripeptide--D-alanyl-D-alanine ligase: murF.
- UDPMurNAc(oyl-L-Ala-D-gamma-Glu-L-Lys-D-Ala-D-Ala) <=> MurAc(oyl-L-Ala-D-gamma-Glu-L-Lys-D-Ala-D-Ala)-diphospho-undecaprenol. UDPMurNAc(oyl-L-Ala-D-gamma-Glu-L-Lys-D-Ala-D-Ala) + di-trans,poly-cis-Undecaprenyl phosphate <=> UMP + MurAc(oyl-L-Ala-D-gamma-Glu-L-Lys-D-Ala-D-Ala)-diphospho-undecaprenol (R05629, EC 2.7.8.13). Catalysed by phospho-N-acetylmuramoyl-pentapeptide-transferase: mraY.
- MurAc(oyl-L-Ala-D-gamma-Glu-L-Lys-D-Ala-D-Ala)-diphospho-undecaprenol <=> Undecaprenyl-diphospho-N-acetylmuramoyl-(N-acetylglucosamine)-L-alanyl-gamma-D-glutamyl-L-lysyl-D-alanyl-D-alanine. MurAc(oyl-L-Ala-D-gamma-Glu-L-Lys-D-Ala-D-Ala)-diphospho-undecaprenol + UDP-N-acetyl-alpha-D-glucosamine <=> Undecaprenyl-diphospho-N-acetylmuramoyl-(N-acetylglucosamine)-L-alanyl-gamma-D-glutamyl-L-lysyl-D-alanyl-D-alanine + UDP (R05662, EC 2.4.1.227). Catalysed by UDP-N-acetylglucosamine--N-acetylmuramyl-(pentapeptide) pyrophosphoryl-undecaprenol N-acetylglucosamine transferase: murG.
- UDP-N-acetylmuramoyl-L-alanine <=> UDP-N-acetylmuramate. ATP + UDP-N-acetylmuramate + L-Alanine <=> ADP + Orthophosphate + UDP-N-acetylmuramoyl-L-alanine (R03193, EC 6.3.2.8). Catalysed by UDP-N-acetylmuramate--alanine ligase: murC (TPANIC_0341).
- 3'-AMP <=> Adenosine. 3'-AMP + H2O <=> Adenosine + Orthophosphate (R01562, EC 3.1.3.6). Catalysed by 5'/3'-nucleotidase: surE.
- 3'-UMP <=> Uridine. 3'-UMP + H2O <=> Uridine + Orthophosphate (R01877, EC 3.1.3.6). Catalysed by 5'/3'-nucleotidase: surE.
- L-Selenocysteine <=> L-Alanine + Hydrogen selenide. L-Selenocysteine + Reduced acceptor <=> Hydrogen selenide + L-Alanine + Acceptor (R03599, EC 4.4.1.16). Catalysed by cysteine desulfurase / selenocysteine lyase: sufS (TPANIC_0614).
- Glutaminyl-tRNA <=> L-Glutamyl-tRNA(Gln). Glutaminyl-tRNA + L-Glutamate + Orthophosphate + ADP <=> L-Glutamyl-tRNA(Gln) + L-Glutamine + ATP + H2O (R03905, EC 6.3.5.7). Catalysed by aspartyl-tRNA(Asn)/glutamyl-tRNA(Gln) amidotransferase subunit A: gatA (TPANIC_1020); aspartyl-tRNA(Asn)/glutamyl-tRNA(Gln) amidotransferase subunit B: gatB (TPANIC_1021); aspartyl-tRNA(Asn)/glutamyl-tRNA(Gln) amidotransferase subunit C: gatC (TPANIC_1019).
- 3'-CMP <=> Cytidine. 3'-CMP + H2O <=> Cytidine + Orthophosphate (R02370, EC 3.1.3.6). Catalysed by 5'/3'-nucleotidase: surE.
- L-Selenomethionine <=> Selenomethionyl-tRNA(Met). ATP + L-Selenomethionine + tRNA(Met) <=> AMP + Diphosphate + Selenomethionyl-tRNA(Met) (R04773, EC 6.1.1.10). Catalysed by methionyl-tRNA synthetase: metG (TPANIC_0798).
- Guanosine 3'-phosphate <=> Guanosine. Guanosine 3'-phosphate + H2O <=> Guanosine + Orthophosphate (R02148, EC 3.1.3.6). Catalysed by 5'/3'-nucleotidase: surE.

[Other genes on the map]
- ntpA1 (TPANIC_0426): V/A-type H+/Na+-transporting ATPase subunit A [K02117; EC 7.1.2.2, 7.2.2.1]
- ntpA2 (TPANIC_0529): V/A-type H+/Na+-transporting ATPase subunit A [K02117; EC 7.1.2.2, 7.2.2.1]
- ntpB1 (TPANIC_0427): V/A-type H+/Na+-transporting ATPase subunit B [K02118]
- ntpB2 (TPANIC_0528): V/A-type H+/Na+-transporting ATPase subunit B [K02118]
- ntpD1 (TPANIC_0428): V/A-type H+/Na+-transporting ATPase subunit D [K02120]
- ntpD2 (TPANIC_0527): V/A-type H+/Na+-transporting ATPase subunit D [K02120]
- ntpI1 (TPANIC_0429): V/A-type H+/Na+-transporting ATPase subunit I [K02123]
- ntpI2 (TPANIC_0533): V/A-type H+/Na+-transporting ATPase subunit I [K02123]
- ntpK (TPANIC_0430): V/A-type H+/Na+-transporting ATPase subunit K [K02124]
- pbp2 (TPANIC_0760): cell division protein FtsI (penicillin-binding protein 3) [K03587; EC 3.4.16.4]
- mrcA (TPANIC_0705): penicillin-binding protein 1A [K05366; EC 2.4.99.28, 3.4.16.4]
- pbp1 (TPANIC_0500): penicillin-binding protein 2 [K05515; EC 3.4.16.4]
- dacC (TPANIC_0800): serine-type D-Ala-D-Ala carboxypeptidase (penicillin-binding protein 5/6) [K07258; EC 3.4.16.4]
- vanY (TPANIC_0221): zinc D-Ala-D-Ala carboxypeptidase [K07260; EC 3.4.17.14]

The pathway described above: Metabolic pathways - Treponema pallidum subsp. pallidum Nichols
KEGG pathway tpw01100

[Modules complete in this genome]
- Pyrimidine ribonucleotide biosynthesis, UMP => UDP/UTP,CDP/CTP (M00052)
- Deoxyribonucleotide biosynthesis, ADP/GDP/CDP/UDP => dATP/dGTP/dCTP/dUTP (M00053)
- beta-Oxidation, acyl-CoA synthesis (M00086)
- PRPP biosynthesis, ribose-5P => PRPP (M00005)
- Proline biosynthesis, glutamate => proline (M00015)
- Phosphate acetyltransferase-acetate kinase pathway, acetyl-CoA => acetate (M00579)
- Pyruvate oxidation, pyruvate => acetyl-CoA (M00307)
- Pyrimidine deoxyribonucleotide biosynthesis, UDP => dTTP (M00938)
